Cardiolipin Biosynthesis CL(a-13:0/i-19:0/i-21:0/i-22:0) (SMP0047798, PW048704)

Organism: Homo sapiens
Category: Metabolite Pathway / Disease

Steps:
1. NADH + Dihydroxyacetone phosphate + Hydrogen Ion => NAD + Glycerol 3-phosphate; enzyme: Glycerol-3-phosphate dehydrogenase [NAD(+)], cytoplasmic (GPD1)
2. Anteisotridecanoyl-CoA + Glycerol 3-phosphate => Coenzyme A + LPA(a-13:0/0:0); enzyme: Glycerol-3-phosphate acyltransferase 1, mitochondrial (GPAM)
3. LPA(a-13:0/0:0) + Isononadecanoyl-CoA => Coenzyme A + PA(a-13:0/i-19:0); enzyme: 1-acyl-sn-glycerol-3-phosphate acyltransferase epsilon (AGPAT5)
4. Cytidine triphosphate + PA(a-13:0/i-19:0) => CDP-DG(a-13:0/i-19:0) + Pyrophosphate; enzyme: Phosphatidate cytidylyltransferase 2 (CDS2); EC 2.7.7.41
5. CDP-DG(a-13:0/i-19:0) + Glycerol 3-phosphate => Cytidine monophosphate + PGP(a-13:0/i-19:0); enzyme: CDP-diacylglycerol--glycerol-3-phosphate 3-phosphatidyltransferase, mitochondrial (PGS1); EC 2.7.8.5
6. Water + PGP(a-13:0/i-19:0) => PG(a-13:0/i-19:0) + Phosphate; enzyme: Phosphatidylglycerophosphatase and protein-tyrosine phosphatase 1 (PTPMT1)
7. PG(a-13:0/i-19:0) + CDP-DG(i-21:0/i-22:0) => Cytidine monophosphate + CL(a-13:0/i-19:0/i-21:0/i-22:0); enzyme: Cardiolipin synthase (CRLS1)

Linked pathways:
Glycolysis via Dihydroxyacetone phosphate

Proteins:
Phosphatidate cytidylyltransferase 2 (CDS2, O95674); Cardiolipin synthase (CRLS1, Q9UJA2); CDP-diacylglycerol--glycerol-3-phosphate 3-phosphatidyltransferase, mitochondrial (PGS1, Q32NB8); Glycerol-3-phosphate acyltransferase 1, mitochondrial (GPAM, Q9HCL2); Glycerol-3-phosphate dehydrogenase [NAD(+)], cytoplasmic (GPD1, P21695); Phosphatidylglycerophosphatase and protein-tyrosine phosphatase 1 (PTPMT1, Q8WUK0); 1-acyl-sn-glycerol-3-phosphate acyltransferase epsilon (AGPAT5, Q9NUQ2)

Metabolites:
Anteisotridecanoyl-CoA; CDP-DG(a-13:0/i-19:0); CDP-DG(i-21:0/i-22:0); CL(a-13:0/i-19:0/i-21:0/i-22:0); Coenzyme A; Cytidine monophosphate; Cytidine triphosphate; Dihydroxyacetone phosphate; Glycerol 3-phosphate; Hydrogen Ion; Isononadecanoyl-CoA; LPA(a-13:0/0:0); NAD; NADH; PA(a-13:0/i-19:0); PG(a-13:0/i-19:0); PGP(a-13:0/i-19:0); Phosphate; Pyrophosphate; Water

Summary:
Cardiolipin (CL) is an important component of the inner mitochondrial membrane where it constitutes about 20% of the total lipid composition. It is essential for the optimal function of numerous enzymes that are involved in mitochondrial energy metabolism. (Wikipedia) Cardiolipin biosynthesis occurs mainly in the mitochondria, but there also exists an alternative synthesis route for CDP-diacylglycerol that takes place in the endoplasmic reticulum. This second route may supplement this pathway. All membrane-localized enzymes are coloured dark green in the image. First, dihydroxyacetone phosphate (or glycerone phosphate) from glycolysis is used by the cytosolic enzyme glycerol-3-phosphate dehydrogenase [NAD(+)] to synthesize sn-glycerol 3-phosphate. Second, the mitochondrial outer membrane enzyme glycerol-3-phosphate acyltransferase esterifies an acyl-group to the sn-1 position of sn-glycerol 3-phosphate to form 1-acyl-sn-glycerol 3-phosphate (lysophosphatidic acid or LPA). Third, the enzyme 1-acyl-sn-glycerol-3-phosphate acyltransferase converts LPA into phosphatidic acid (PA or 1,2-diacyl-sn-glycerol 3-phosphate) by esterifying an acyl-group to the sn-2 position of the glycerol backbone. PA is then transferred to the inner mitochondrial membrane to continue cardiolipin synthesis. Fourth, magnesium-dependent phosphatidate cytidylyltransferase catalyzes the conversion of PA into CDP-diacylglycerol. Fifth, CDP-diacylglycerol--glycerol-3-phosphate 3-phosphatidyltransferase synthesizes phosphatidylglycerophosphate (PGP). Sixth, phosphatidylglycerophosphatase and protein-tyrosine phosphatase dephosphorylates PGP to form phosphatidylglycerol (PG). Last, cardiolipin synthase catalyzes the synthesis of cardiolipin by transferring a phosphatidyl group from a second CDP-diacylglycerol to PG. It requires a divalent metal cation cofactor. Newly synthesized cardiolipins undergo remodeling, a process carried out by the enzyme tafazzin. A mutated tafazzin gene disrupts this post-synthetic remodeling and causes Barth syndrome (BTHS), an X-linked human disease (PMID: 16973164). BTHS patients seem to lack acyl specificity and consequently, many potential cardiolipin species can exist (PMID: 16226238).

References:
PMID 16678169, PMID 21173190, PMID 22409430, PMID 18238778, PMID 16460752, PMID 24549054, PMID 7772607, PMID 14702039, PMID 17974005